# Cardiolipin Biosynthesis CL(i-14:0/i-13:0/i-12:0/i-12:0) (SMP0062083, PW063035)

Organism: Homo sapiens
Category: Disease

## Description
Cardiolipin (CL) is an important component of the inner mitochondrial membrane where it constitutes about 20% of the total lipid composition. It is essential for the optimal function of numerous enzymes that are involved in mitochondrial energy metabolism. (Wikipedia) Cardiolipin biosynthesis occurs mainly in the mitochondria, but there also exists an alternative synthesis route for CDP-diacylglycerol that takes place in the endoplasmic reticulum. This second route may supplement this pathway. All membrane-localized enzymes are coloured dark green in the image. First, dihydroxyacetone phosphate (or glycerone phosphate) from glycolysis is used by the cytosolic enzyme glycerol-3-phosphate dehydrogenase [NAD(+)] to synthesize sn-glycerol 3-phosphate. Second, the mitochondrial outer membrane enzyme glycerol-3-phosphate acyltransferase esterifies an acyl-group to the sn-1 position of sn-glycerol 3-phosphate to form 1-acyl-sn-glycerol 3-phosphate (lysophosphatidic acid or LPA). Third, the enzyme 1-acyl-sn-glycerol-3-phosphate acyltransferase converts LPA into phosphatidic acid (PA or 1,2-diacyl-sn-glycerol 3-phosphate) by esterifying an acyl-group to the sn-2 position of the glycerol backbone. PA is then transferred to the inner mitochondrial membrane to continue cardiolipin synthesis. Fourth, magnesium-dependent phosphatidate cytidylyltransferase catalyzes the conversion of PA into CDP-diacylglycerol. Fifth, CDP-diacylglycerol--glycerol-3-phosphate 3-phosphatidyltransferase synthesizes phosphatidylglycerophosphate (PGP). Sixth, phosphatidylglycerophosphatase and protein-tyrosine phosphatase dephosphorylates PGP to form phosphatidylglycerol (PG). Last, cardiolipin synthase catalyzes the synthesis of cardiolipin by transferring a phosphatidyl group from a second CDP-diacylglycerol to PG. It requires a divalent metal cation cofactor. Newly synthesized cardiolipins undergo remodeling, a process carried out by the enzyme tafazzin. A mutated tafazzin gene disrupts this post-synthetic remodeling and causes Barth syndrome (BTHS), an X-linked human disease (PMID: 16973164). BTHS patients seem to lack acyl specificity and consequently, many potential cardiolipin species can exist (PMID: 16226238).

## Proteins
Phosphatidate cytidylyltransferase 2 (CDS2, O95674); Cardiolipin synthase (CRLS1, Q9UJA2); CDP-diacylglycerol--glycerol-3-phosphate 3-phosphatidyltransferase, mitochondrial (PGS1, Q32NB8); Glycerol-3-phosphate acyltransferase 1, mitochondrial (GPAM, Q9HCL2); Glycerol-3-phosphate dehydrogenase [NAD(+)], cytoplasmic (GPD1, P21695); Phosphatidylglycerophosphatase and protein-tyrosine phosphatase 1 (PTPMT1, Q8WUK0); 1-acyl-sn-glycerol-3-phosphate acyltransferase epsilon (AGPAT5, Q9NUQ2)

## Metabolites
CDP-DG(i-12:0/i-12:0); CDP-DG(i-14:0/i-13:0); CL(i-14:0/i-13:0/i-12:0/i-12:0); Coenzyme A; Cytidine monophosphate; Cytidine triphosphate; Dihydroxyacetone phosphate; Glycerol 3-phosphate; Hydrogen Ion; Isotetradecanoyl-CoA; Isotridecanoyl-CoA; LPA(i-14:0/0:0); NAD; NADH; PA(i-14:0/i-13:0); PG(i-14:0/i-13:0); PGP(i-14:0/i-13:0); Phosphate; Pyrophosphate; Water

## Reactions
1. NADH + Dihydroxyacetone phosphate + Hydrogen Ion => NAD + Glycerol 3-phosphate; catalyst: Glycerol-3-phosphate dehydrogenase [NAD(+)], cytoplasmic (GPD1)
2. Isotetradecanoyl-CoA + Glycerol 3-phosphate => Coenzyme A + LPA(i-14:0/0:0); catalyst: Glycerol-3-phosphate acyltransferase 1, mitochondrial (GPAM)
3. LPA(i-14:0/0:0) + Isotridecanoyl-CoA => PA(i-14:0/i-13:0) + Coenzyme A; catalyst: 1-acyl-sn-glycerol-3-phosphate acyltransferase epsilon (AGPAT5)
4. PA(i-14:0/i-13:0) + Cytidine triphosphate => CDP-DG(i-14:0/i-13:0) + Pyrophosphate; catalyst: Phosphatidate cytidylyltransferase 2 (CDS2); EC 2.7.7.41
5. CDP-DG(i-14:0/i-13:0) + Glycerol 3-phosphate => Cytidine monophosphate + PGP(i-14:0/i-13:0); catalyst: CDP-diacylglycerol--glycerol-3-phosphate 3-phosphatidyltransferase, mitochondrial (PGS1); EC 2.7.8.5
6. Water + PGP(i-14:0/i-13:0) => PG(i-14:0/i-13:0) + Phosphate; catalyst: Phosphatidylglycerophosphatase and protein-tyrosine phosphatase 1 (PTPMT1)
7. PG(i-14:0/i-13:0) + CDP-DG(i-12:0/i-12:0) => Cytidine monophosphate + CL(i-14:0/i-13:0/i-12:0/i-12:0); catalyst: Cardiolipin synthase (CRLS1)

## Linked pathways
Glycolysis via Dihydroxyacetone phosphate

## References
PMID 16678169, PMID 21173190, PMID 22409430, PMID 18238778, PMID 16460752, PMID 24549054, PMID 7772607, PMID 14702039, PMID 17974005